poly(glycerol phosphate) wall teichoic acid biosynthesis in Flavonifractor plautii
Subsystem of YL31 (AGStecher/OMM12-Resource), a genome-scale metabolic model of Flavonifractor plautii. It holds 5 reactions and 11 genes.

- H2O + ATP => Phosphate + H+ + ADP in the cytosol. ATP phosphohydrolase (protein-secreting) (EC 7.1.2.2, 3.6.3.14), encoded by ((QQR05040_1 or QQR05114_1 or QQR07671_1 or QQR07734_1) and QQR05116_1) or QQR04341_1 or QQR04869_1 or QQR05508_1 or QQR06200_1. KEGG R00086; MetaNetX MNXR96131.
- H2O + UDP-N-acetylglucosamine => UDP + N-Acetyl-D-mannosamine in the cytosol. UDP-N-acetyl-D-glucosamine 2-epimerase (EC 5.1.3.14), encoded by QQR05705_1. KEGG R00414; MetaNetX MNXR105025.
- UDP-N-acetylglucosamine <=> UDP-N-acetyl-D-mannosamine in the cytosol. UDP-N-acetyl-D-glucosamine 2-epimerase (EC 5.1.3.14), encoded by QQR05705_1. MetaNetX MNXR105024.
- H2O + UDP-N-acetyl-D-mannosamine => UDP + N-Acetyl-D-mannosamine in the cytosol. N-acetyl-D-mannosamine N-acetylmannosaminohydrolase (EC 5.1.3.14), encoded by QQR05705_1. MetaNetX MNXR107680.
- UDP-N-acetylglucosamine + Undecaprenylphosphate <=> UMP + Undecaprenyl diphospho N-acetyl-glucosamine in the cytosol. UDP-N-acetyl-D-glucosamine:undecaprenyl-phosphate N-acetyl-D-glucosamine phosphotransferase (EC 2.7.8.33), encoded by QQR05704_1.